One subsystem of AGORA 1.03 Bacteroides sp. 3_2_5, a genome-scale metabolic model of Bacteroides sp. 3_2_5: 17 reactions and 11 genes.

1. 8-amino-7-oxononanoate synthase, EC 2.3.1.47
   L-alanine + H+ + Pimeloyl-CoA <=> 8-Amino-7-oxononanoate + CO2 + CoA  (cytosol)
   Genes: 457392.3.peg.2531 or 457392.3.peg.3822 or 457392.3.peg.98

2. adenosylmethionine-8-amino-7-oxononanoate transaminase, EC 2.6.1.62
   8-Amino-7-oxononanoate + S-Adenosyl-L-methionine <=> S-Adenosyl-4-methylthio-2-oxobutanoate + 7,8-Diaminononanoate  (cytosol)
   Genes: 457392.3.peg.97

3. dethiobiotin synthase, EC 6.3.3.3
   ATP + CO2 + 7,8-Diaminononanoate => ADP + Dethiobiotin + 3 H+ + phosphate  (cytosol)
   Genes: 457392.3.peg.100

4. Biotin synthase, EC 2.8.1.6
   S-Adenosyl-L-methionine + Dethiobiotin + Sulfur => Biotin + 5-Deoxyadenosine + H+ + L-methionine  (cytosol)
   Genes: 457392.3.peg.97

5. 8-amino-7-oxononanoate synthase (pimeloyl-ACP), EC 2.3.1.47
   L-alanine + H+ + Pimeloyl-ACP <=> 8-Amino-7-oxononanoate + acyl carrier protein + CO2  (cytosol)
   Genes: 457392.3.peg.2531 or 457392.3.peg.3822 or 457392.3.peg.98

6. biotin-[acetyl-CoA-carboxylase] ligase, irreversible
   Biotinyl-5-AMP + Diphosphate => ATP + Biotin + H+  (cytosol)
   Genes: 457392.3.peg.490

7. biotin-carboxyl-carrier-protein:carbon-dioxide ligase (ADP-forming)
   Holocarboxylase (biotin covalent bound to Lys residue of apoC) + ATP + Bicarbonate => ADP + Carboxybiotin-carboxyl-carrier protein + H+ + phosphate  (cytosol)
   Genes: 457392.3.peg.2815 and 457392.3.peg.2816 and 457392.3.peg.490 and 457392.3.peg.88 and 457392.3.peg.89

8. Malonyl-CoA methyltransferase BioC
   S-Adenosyl-L-methionine + Malonyl-CoA => S-Adenosyl-L-homocysteine + Malonyl-CoA methyl ester  (cytosol)

9. Malonyl-CoA condensation catalyzed by FabH
   H+ + Malonyl-[acyl-carrier protein] + Malonyl-CoA methyl ester => 3-ketoglutaryl-ACP methyl ester + CO2 + CoA  (cytosol)
   Genes: 457392.3.peg.99

10. 3-ketoacyl-ACP-reductase (FabG)
   3-ketoglutaryl-ACP methyl ester + H+ + NADPH => 3-hydroxyglutaryl-ACP methyl ester + NADP+  (cytosol)
   Genes: 457392.3.peg.99

11. 3-hydroxyacyl-ACP-dehydratase (FabZ)
   3-hydroxyglutaryl-ACP methyl ester => Enoylglutaryl-ACP methyl ester + H2O  (cytosol)
   Genes: 457392.3.peg.99

12. Enoyl-ACP-reductase (FabI)
   Enoylglutaryl-ACP methyl ester + H+ + NADPH => Glutaryl-ACP methyl ester + NADP+  (cytosol)
   Genes: 457392.3.peg.99

13. Glutaryl-ACP condensation catalyzed by FabB or FabF
   Glutaryl-ACP methyl ester + H+ + Malonyl-[acyl-carrier protein] => 3-ketopimeloyl-ACP methyl ester + acyl carrier protein + CO2  (cytosol)
   Genes: 457392.3.peg.99

14. 3-ketoacyl-ACP-reductase (FabG)
   3-ketopimeloyl-ACP methyl ester + H+ + NADPH => 3-hydroxypimeloyl-ACP methyl ester + NADP+  (cytosol)
   Genes: 457392.3.peg.99

15. 3-hydroxyacyl-ACP-dehydratase (FabZ)
   3-hydroxypimeloyl-ACP methyl ester => Enoylpimeloyl-ACP methyl ester + H2O  (cytosol)
   Genes: 457392.3.peg.99

16. Enoyl-ACP-reductase (FabI)
   Enoylpimeloyl-ACP methyl ester + H+ + NADPH => NADP+ + Pimeloyl-ACP methyl ester  (cytosol)
   Genes: 457392.3.peg.99

17. Cleavage of ester from pimeloyl-ACP methyl ester (BioH)
   H2O + Pimeloyl-ACP methyl ester => H+ + methanol + Pimeloyl-ACP  (cytosol)
   Genes: 457392.3.peg.99

Subsystem: Biotin metabolism